bin_6.draft (msysbio/microbetag): Nicotinate and nicotinamide metabolism
Organism: an organism or community that the file does not name
17 reactions and 19 genes.
The model file names no subsystems; reactions are grouped by the subsystem or pathway that their identifiers have in BiGG, VMH, KEGG or MetaCyc, so a group may be only a fragment of its pathway.

1. NAD+ phosphohydrolase (rxn00076_c0), EC 3.6.1.22, 3.6.1.9
   H2O + NAD -> AMP + 2 H+ + Nicotinamide ribonucleotide  (cytosol)
   Genes: bin_6.peg.1997

2. Nicotinamide ribonucleotide phosphohydrolase (rxn01670_c0), EC 3.1.3.5
   H2O + Nicotinamide ribonucleotide -> Phosphate + N-Ribosylnicotinamide  (cytosol)
   Genes: bin_6.peg.1305 or bin_6.peg.17

3. N-Ribosylnicotinamide:orthophosphate ribosyltransferase (rxn01646_c0), EC 2.4.2.1
   Phosphate + N-Ribosylnicotinamide <-> H+ + Nicotinamide + Ribose 1-phosphate  (cytosol)
   Genes: bin_6.peg.2877

4. Nicotinamide amidohydrolase (rxn00938_c0), EC 3.5.1.19, 3.5.1.4
   H2O + Nicotinamide -> NH3 + Niacin  (cytosol)
   Genes: bin_6.peg.2624

5. nicotinic acid mononucleotide pyrophosphorylase (rxn08981_c0), EC 2.4.2.11, 6.3.4.21
   H2O + ATP + PRPP + Niacin -> ADP + Phosphate + PPi + H+ + Nicotinate ribonucleotide  (cytosol)
   Genes: bin_6.peg.1653

6. Nicotinate D-ribonucleotide phosphohydrolase (rxn02400_c0), EC 3.1.3.5
   H2O + Nicotinate ribonucleotide -> Phosphate + Nicotinate D-ribonucleoside  (cytosol)
   Genes: bin_6.peg.1305 or bin_6.peg.17 or bin_6.peg.3979 or bin_6.peg.155

7. Nicotinate D-ribonucleoside:orthophosphate ribosyltransferase (rxn01647_c0), EC 2.4.2.1
   Phosphate + Nicotinate D-ribonucleoside <-> H+ + Niacin + Ribose 1-phosphate  (cytosol)
   Genes: bin_6.peg.2877

8. Nicotinate D-ribonucleotide:diphosphate phosphoribosyltransferase (rxn01265_c0), EC 2.4.2.11
   PPi + Nicotinate ribonucleotide <-> PRPP + Niacin  (cytosol)
   Genes: bin_6.peg.1653

9. Nicotinate-nucleotide:pyrophosphate phosphoribosyltransferase (carboxylating) (rxn02402_c0), EC 2.4.2.19
   H+ + PRPP + Quinolinate -> CO2 + PPi + Nicotinate ribonucleotide  (cytosol)
   Genes: bin_6.peg.4031

10. Nicotinamide-D-ribonucleotide amidohydrolase (rxn01669_c0), EC 3.5.1.42
   H2O + Nicotinamide ribonucleotide <-> NH3 + Nicotinate ribonucleotide  (cytosol)
   Genes: bin_6.peg.351

11. ATP:nicotinamide-nucleotide adenylyltransferase (rxn02155_c0), EC 2.7.7.1, 2.7.7.18
   ATP + Nicotinate ribonucleotide <-> PPi + Deamido-NAD  (cytosol)
   Genes: bin_6.peg.5584

12. deamido-NAD+:ammonia ligase (AMP-forming) (rxn00138_c0), EC 6.3.1.5, 6.3.5.1
   ATP + NH3 + Deamido-NAD -> NAD + PPi + AMP + 2 H+  (cytosol)
   Genes: bin_6.peg.4052

13. ATP:nicotinamide-nucleotide adenylyltransferase (rxn00105_c0), EC 2.7.7.1, 2.7.7.18
   ATP + Nicotinamide ribonucleotide -> NAD + PPi  (cytosol)
   Genes: bin_6.peg.5584

14. NADPH:NAD+ oxidoreductase (B-specific) (rxn00083_c0), EC 1.6.1.1, 1.6.1.2, 1.6.1.3
   NAD + NADPH <-> NADH + NADP  (cytosol)
   Genes: bin_6.peg.4818 or bin_6.peg.1796 or bin_6.peg.1792 or bin_6.peg.1793

15. ATP:NAD+ 2'-phosphotransferase (rxn00077_c0), EC 2.7.1.23
   ATP + NAD -> NADP + ADP + H+  (cytosol)
   Genes: bin_6.peg.545

16. L-aspartate:oxygen oxidoreductase (rxn00338_c0), EC 1.4.3.16
   O2 + L-Aspartate -> H2O2 + H+ + Iminoaspartate  (cytosol)
   Genes: bin_6.peg.1707

17. glycerone phosphate:iminosuccinate alkyltransferase (cyclizing) (rxn02988_c0), EC 2.5.1.72
   Glycerone-phosphate + Iminoaspartate -> 2 H2O + Phosphate + Quinolinate  (cytosol)
   Genes: bin_6.peg.1709